Pathway: Biosynthesis of cofactors - Actinomyces capricornis
KEGG pathway acap01240
Organism: Actinomyces capricornis (Prokaryotes > Bacteria > Actinomycetota > Actinomyces)
Derived from the reference map by orthology, which does not show that the pathway is active here.
Class: Pathway map

[Coenzyme A biosynthesis, pantothenate => CoA (module M00120, complete in this genome)]
(1) Pantothenate => D-4'-Phosphopantothenate. ATP + Pantothenate <=> ADP + D-4'-Phosphopantothenate (R03018, EC 2.7.1.33). Catalysed by type I pantothenate kinase: coaA (MANAM107_17040).
(2) D-4'-Phosphopantothenate => (R)-4'-Phosphopantothenoyl-L-cysteine. CTP + D-4'-Phosphopantothenate + L-Cysteine <=> CMP + Diphosphate + (R)-4'-Phosphopantothenoyl-L-cysteine (R04231, EC 6.3.2.5). Catalysed by phosphopantothenoylcysteine decarboxylase / phosphopantothenate---cysteine ligase: MANAM107_24000.
(3) (R)-4'-Phosphopantothenoyl-L-cysteine => Pantetheine 4'-phosphate. (R)-4'-Phosphopantothenoyl-L-cysteine <=> Pantetheine 4'-phosphate + CO2 (R03269, EC 4.1.1.36). Catalysed by phosphopantothenoylcysteine decarboxylase / phosphopantothenate---cysteine ligase: MANAM107_24000.
(4) Pantetheine 4'-phosphate => Dephospho-CoA. ATP + Pantetheine 4'-phosphate <=> Diphosphate + Dephospho-CoA (R03035, EC 2.7.7.3). Catalysed by pantetheine-phosphate adenylyltransferase: MANAM107_20590.
(5) Dephospho-CoA => CoA. ATP + Dephospho-CoA <=> ADP + CoA (R00130, EC 2.7.1.24). Catalysed by dephospho-CoA kinase: coaE (MANAM107_22990).

[Adenine ribonucleotide biosynthesis, IMP => ADP,ATP (module M00049, complete in this genome)]
(1) IMP => N6-(1,2-Dicarboxyethyl)-AMP. GTP + IMP + L-Aspartate <=> GDP + Orthophosphate + N6-(1,2-Dicarboxyethyl)-AMP (R01135, EC 6.3.4.4). Catalysed by adenylosuccinate synthase: purA (MANAM107_14570).
(2) N6-(1,2-Dicarboxyethyl)-AMP => AMP. N6-(1,2-Dicarboxyethyl)-AMP <=> Fumarate + AMP (R01083, EC 4.3.2.2). Catalysed by adenylosuccinate lyase: MANAM107_10420.
(3) AMP => ADP. ATP + AMP <=> 2 ADP (R00127, EC 2.7.4.3). Catalysed by adenylate kinase: adk (MANAM107_16860).
(4) ADP => ATP. ATP + NDP <=> ADP + Nucleoside triphosphate (R00331, EC 2.7.4.6). Catalysed by nucleoside-diphosphate kinase: ndk (MANAM107_02220).

[C1-unit interconversion, prokaryotes (module M00140, complete in this genome)]
(1) Tetrahydrofolate => 5,10-Methylenetetrahydrofolate. 5,10-Methylenetetrahydrofolate + Glycine + H2O <=> Tetrahydrofolate + L-Serine (R00945, EC 2.1.2.1). Catalysed by glycine hydroxymethyltransferase: glyA (MANAM107_18030).
(2) 5,10-Methylenetetrahydrofolate <=> 5,10-Methenyltetrahydrofolate. 5,10-Methylenetetrahydrofolate + NADP+ <=> 5,10-Methenyltetrahydrofolate + NADPH (R01220, EC 1.5.1.5). Catalysed by methylenetetrahydrofolate dehydrogenase (NADP+) / methenyltetrahydrofolate cyclohydrolase: folD (MANAM107_18040).
(3) 5,10-Methenyltetrahydrofolate <=> 10-Formyltetrahydrofolate. 5,10-Methenyltetrahydrofolate + H2O <=> 10-Formyltetrahydrofolate + H+ (R01655, EC 3.5.4.9). Catalysed by methylenetetrahydrofolate dehydrogenase (NADP+) / methenyltetrahydrofolate cyclohydrolase: folD.
(4) 10-Formyltetrahydrofolate => Tetrahydrofolate. Tetrahydrofolate + Formate + ATP <=> ADP + Orthophosphate + 10-Formyltetrahydrofolate (R00943, EC 6.3.4.3). Catalysed by formate--tetrahydrofolate ligase: fhs (MANAM107_20130).

[Lipoic acid biosynthesis, plants and bacteria, octanoyl-ACP => dihydrolipoyl-E2/H (module M00881, complete in this genome)]
(1) Octanoyl-[acp] => [Lipoyl-carrier protein E2]-N6-octanoyl-L-lysine. Octanoyl-[acp] + Lipoyl-carrier protein E2 <=> [Lipoyl-carrier protein E2]-N6-octanoyl-L-lysine + Acyl-carrier protein (R12427, EC 2.3.1.181). Catalysed by lipoyl(octanoyl) transferase: lipB (MANAM107_24620).
(2) [Lipoyl-carrier protein E2]-N6-octanoyl-L-lysine => Enzyme N6-(dihydrolipoyl)lysine. [Lipoyl-carrier protein E2]-N6-octanoyl-L-lysine + [Fe-S] cluster scaffold protein carrying a [4Fe-4S]2+ cluster + 2 S-Adenosyl-L-methionine + 2 Reduced [2Fe-2S] ferredoxin + 8 H+ <=> Enzyme N6-(dihydrolipoyl)lysine + [Fe-S] cluster scaffold protein + 2 Hydrogen sulfide + 4 Fe2+ + 2 L-Methionine + 2 5'-Deoxyadenosine + 2 Oxidized [2Fe-2S] ferredoxin (R12423, EC 2.8.1.8). Catalysed by lipoyl synthase: lipA (MANAM107_24610).
(3) From the substrate of step 1: Octanoyl-[acp] => [Glycine cleavage system H]-N6-octanoyl-L-lysine. Octanoyl-[acp] + Glycine cleavage system H <=> [Glycine cleavage system H]-N6-octanoyl-L-lysine + Acyl-carrier protein (R12428, EC 2.3.1.181). Catalysed by lipoyl(octanoyl) transferase: lipB.
(4) [Glycine cleavage system H]-N6-octanoyl-L-lysine => Dihydrolipoylprotein. [Glycine cleavage system H]-N6-octanoyl-L-lysine + [Fe-S] cluster scaffold protein carrying a [4Fe-4S]2+ cluster + 2 S-Adenosyl-L-methionine + 2 Reduced [2Fe-2S] ferredoxin + 8 H+ <=> Dihydrolipoylprotein + [Fe-S] cluster scaffold protein + 2 Hydrogen sulfide + 4 Fe2+ + 2 L-Methionine + 2 5'-Deoxyadenosine + 2 Oxidized [2Fe-2S] ferredoxin (R12424, EC 2.8.1.8). Catalysed by lipoyl synthase: lipA.

[Heme biosynthesis, plants and bacteria, glutamate => heme (module M00121, partly present)]
(1) L-Glutamate => L-Glutamyl-tRNA(Glu). tRNA(Glu) + L-Glutamate + ATP <=> L-Glutamyl-tRNA(Glu) + Diphosphate + AMP (R05578, EC 6.1.1.17). Catalysed by glutamyl-tRNA synthetase: gltX (MANAM107_20000).
(2) L-Glutamyl-tRNA(Glu) => (S)-4-Amino-5-oxopentanoate. L-Glutamyl-tRNA(Glu) + NADPH + H+ <=> (S)-4-Amino-5-oxopentanoate + tRNA(Glu) + NADP+ (R04109, EC 1.2.1.70). Catalysed by glutamyl-tRNA reductase: MANAM107_12730.
(3) (S)-4-Amino-5-oxopentanoate => 5-Aminolevulinate. 5-Aminolevulinate <=> (S)-4-Amino-5-oxopentanoate (R02272, EC 5.4.3.8). Catalysed by glutamate-1-semialdehyde 2,1-aminomutase: hemL (MANAM107_12650).
(4) 5-Aminolevulinate => Porphobilinogen. 2 5-Aminolevulinate <=> Porphobilinogen + 2 H2O (R00036, EC 4.2.1.24). Catalysed by porphobilinogen synthase: MANAM107_12670.
(5) Porphobilinogen => Hydroxymethylbilane. 4 Porphobilinogen + H2O <=> Hydroxymethylbilane + 4 Ammonia (R00084, EC 2.5.1.61). Catalysed by hydroxymethylbilane synthase: hemC (MANAM107_12690).
(6) Hydroxymethylbilane => Uroporphyrinogen III. Reaction R03165. No gene is listed for this step.
(7) Uroporphyrinogen III => Coproporphyrinogen III. Uroporphyrinogen III <=> Coproporphyrinogen III + 4 CO2 (R03197, EC 4.1.1.37). Catalysed by uroporphyrinogen decarboxylase: MANAM107_12710.
(8) Coproporphyrinogen III => Protoporphyrinogen IX. Reaction R03220 or R06895. No gene is listed for this step.
(9) Protoporphyrinogen IX => Protoporphyrin. Protoporphyrinogen IX + 3 Oxygen <=> Protoporphyrin + 3 Hydrogen peroxide (R03222, EC 1.3.3.4). Catalysed by protoporphyrinogen/coproporphyrinogen III oxidase: MANAM107_12700. Alternatively: Protoporphyrinogen IX + 3 Quinone <=> Protoporphyrin + 3 Hydroquinone (R09489, EC 1.3.5.3). Catalysed by menaquinone-dependent protoporphyrinogen oxidase: MANAM107_00490.
(10) Protoporphyrin => Heme. Protoporphyrin + Fe2+ <=> Heme + 2 H+ (R00310, EC 4.98.1.1). Catalysed by protoporphyrin/coproporphyrin ferrochelatase: hemH (MANAM107_12740).

[Menaquinone biosynthesis, chorismate (+ polyprenyl-PP) => menaquinol (module M00116, partly present)]
(1) Chorismate <=> Isochorismate (R01717, EC 5.4.4.2). Catalysed by menaquinone-specific isochorismate synthase: MANAM107_06100.
(2) Isochorismate => 2-Succinyl-5-enolpyruvyl-6-hydroxy-3-cyclohexene-1-carboxylate. Isochorismate + 2-Oxoglutarate <=> 2-Succinyl-5-enolpyruvyl-6-hydroxy-3-cyclohexene-1-carboxylate + CO2 (R08165, EC 2.2.1.9). Catalysed by 2-succinyl-5-enolpyruvyl-6-hydroxy-3-cyclohexene-1-carboxylate synthase: menD (MANAM107_06120).
(3) 2-Succinyl-5-enolpyruvyl-6-hydroxy-3-cyclohexene-1-carboxylate => (1R,6R)-6-Hydroxy-2-succinylcyclohexa-2,4-diene-1-carboxylate. Reaction R08166. No gene is listed for this step.
(4) (1R,6R)-6-Hydroxy-2-succinylcyclohexa-2,4-diene-1-carboxylate => 2-Succinylbenzoate. 2-Succinylbenzoate + H2O <=> (1R,6R)-6-Hydroxy-2-succinylcyclohexa-2,4-diene-1-carboxylate (R04031, EC 4.2.1.113). Catalysed by o-succinylbenzoate synthase: menC (MANAM107_06130).
(5) 2-Succinylbenzoate => 2-Succinylbenzoyl-CoA. ATP + 2-Succinylbenzoate + CoA <=> AMP + Diphosphate + 2-Succinylbenzoyl-CoA (R04030, EC 6.2.1.26). Catalysed by o-succinylbenzoate---CoA ligase: MANAM107_06210.
(6) 2-Succinylbenzoyl-CoA => 1,4-Dihydroxy-2-naphthoyl-CoA. 2-Succinylbenzoyl-CoA <=> 1,4-Dihydroxy-2-naphthoyl-CoA + H2O (R07263, EC 4.1.3.36). Catalysed by naphthoate synthase: menB (MANAM107_06140).
(7) 1,4-Dihydroxy-2-naphthoyl-CoA => 1,4-Dihydroxy-2-naphthoate. Reaction R07262. No gene is listed for this step.
(8) 1,4-Dihydroxy-2-naphthoate + all-trans-Polyprenyl diphosphate => Demethylmenaquinol. all-trans-Polyprenyl diphosphate + 1,4-Dihydroxy-2-naphthoate <=> Demethylmenaquinol + Diphosphate + CO2 (R10757, EC 2.5.1.74). Catalysed by 1,4-dihydroxy-2-naphthoate polyprenyltransferase: menA (MANAM107_06200).
(9) Demethylmenaquinol => Menaquinol. Demethylmenaquinol + S-Adenosyl-L-methionine <=> Menaquinol + S-Adenosyl-L-homocysteine (R09736, EC 2.1.1.163). Catalysed by demethylmenaquinone methyltransferase / 2-methoxy-6-polyprenyl-1,4-benzoquinol methylase: menG (MANAM107_06090).

[Heme biosynthesis, bacteria, glutamyl-tRNA => coproporphyrin III => heme (module M00926, partly present)]
(1) L-Glutamyl-tRNA(Glu) => (S)-4-Amino-5-oxopentanoate. Reaction R04109 (MANAM107_12730), as in step 2 of module M00121.
(2) (S)-4-Amino-5-oxopentanoate => 5-Aminolevulinate. Reaction R02272 (hemL), as in step 3 of module M00121.
(3) 5-Aminolevulinate => Porphobilinogen. Reaction R00036 (MANAM107_12670), as in step 4 of module M00121.
(4) Porphobilinogen => Hydroxymethylbilane. Reaction R00084 (hemC), as in step 5 of module M00121.
(5) Hydroxymethylbilane => Uroporphyrinogen III. Reaction R03165. No gene is listed for this step.
(6) Uroporphyrinogen III => Coproporphyrinogen III. Reaction R03197 (MANAM107_12710), as in step 7 of module M00121.
(7) Coproporphyrinogen III => Coproporphyrin III. Coproporphyrinogen III + 3 Oxygen <=> Coproporphyrin III + 3 Hydrogen peroxide (R04178, EC 1.3.3.15). Catalysed by protoporphyrinogen/coproporphyrinogen III oxidase: MANAM107_12700.
(8) Coproporphyrin III => Fe-coproporphyrin III. Fe-coproporphyrin III + 2 H+ <=> Coproporphyrin III + Fe2+ (R11329, EC 4.99.1.9). Catalysed by protoporphyrin/coproporphyrin ferrochelatase: hemH.
(9) Fe-coproporphyrin III => Heme. Reaction R11522. No gene is listed for this step.

[De novo pyrimidine biosynthesis, glutamine (+ PRPP) => UMP (module M00051, partly present)]
(1) L-Glutamine => Carbamoyl phosphate. Reaction R00575. No gene is listed for this step.
(2) Carbamoyl phosphate => N-Carbamoyl-L-aspartate. Carbamoyl phosphate + L-Aspartate <=> Orthophosphate + N-Carbamoyl-L-aspartate (R01397, EC 2.1.3.2). Catalysed by aspartate carbamoyltransferase catalytic subunit: pyrB (MANAM107_23940).
(3) N-Carbamoyl-L-aspartate => (S)-Dihydroorotate. (S)-Dihydroorotate + H2O <=> N-Carbamoyl-L-aspartate (R01993, EC 3.5.2.3). Catalysed by dihydroorotase: pyrC (MANAM107_23950).
(4) (S)-Dihydroorotate => Orotate. (S)-Dihydroorotate + Quinone <=> Orotate + Hydroquinone (R01868, EC 1.3.5.2). Catalysed by dihydroorotate dehydrogenase: pyrD (MANAM107_00050).
(5) Orotate + 5-Phospho-alpha-D-ribose 1-diphosphate => Orotidine 5'-phosphate. Orotidine 5'-phosphate + Diphosphate <=> Orotate + 5-Phospho-alpha-D-ribose 1-diphosphate (R01870, EC 2.4.2.10). Catalysed by orotate phosphoribosyltransferase: pyrE (MANAM107_14540).
(6) Orotidine 5'-phosphate => UMP. Orotidine 5'-phosphate <=> UMP + CO2 (R00965, EC 4.1.1.23). Catalysed by orotidine-5'-phosphate decarboxylase: MANAM107_23960.

[Pantothenate biosynthesis, valine/L-aspartate => pantothenate (module M00119, partly present)]
(1) L-Valine <=> 3-Methyl-2-oxobutanoic acid. L-Valine + 2-Oxoglutarate <=> 3-Methyl-2-oxobutanoic acid + L-Glutamate (R01214, EC 2.6.1.42). Catalysed by branched-chain amino acid aminotransferase: MANAM107_19120.
(2) 3-Methyl-2-oxobutanoic acid => 2-Dehydropantoate. 5,10-Methylenetetrahydrofolate + 3-Methyl-2-oxobutanoic acid + H2O <=> Tetrahydrofolate + 2-Dehydropantoate (R01226, EC 2.1.2.11). Catalysed by 3-methyl-2-oxobutanoate hydroxymethyltransferase: panB (MANAM107_24520).
(3) 2-Dehydropantoate => (R)-Pantoate. Reaction R02472. No gene is listed for this step.
(4) New starting compound: L-Aspartate => beta-Alanine. L-Aspartate <=> beta-Alanine + CO2 (R00489, EC 4.1.1.11). Catalysed by aspartate 1-decarboxylase: panD (MANAM107_15740).
(5) (R)-Pantoate + beta-Alanine => Pantothenate. ATP + (R)-Pantoate + beta-Alanine <=> AMP + Diphosphate + Pantothenate (R02473, EC 6.3.2.1). Catalysed by pantoate--beta-alanine ligase: panC (MANAM107_15730).

[Molybdenum cofactor biosynthesis, GTP => molybdenum cofactor (module M00880, partly present)]
(1) GTP => (8S)-3',8-Cyclo-7,8-dihydroguanosine 5'-triphosphate. GTP + S-Adenosyl-L-methionine + Reduced acceptor <=> (8S)-3',8-Cyclo-7,8-dihydroguanosine 5'-triphosphate + 5'-Deoxyadenosine + L-Methionine + Acceptor (R09394, EC 4.1.99.22). Catalysed by GTP 3',8-cyclase: moaA (MANAM107_04380).
(2) (8S)-3',8-Cyclo-7,8-dihydroguanosine 5'-triphosphate => Precursor Z. (8S)-3',8-Cyclo-7,8-dihydroguanosine 5'-triphosphate + H2O <=> Precursor Z + Diphosphate (R11372, EC 4.6.1.17). Catalysed by cyclic pyranopterin monophosphate synthase: MANAM107_04420.
(3) Precursor Z => Molybdopterin. Precursor Z + 2 Thiocarboxy-[sulfur-carrier protein] <=> Molybdopterin + 2 Sulfur-carrier protein (R09395, EC 2.8.1.12). Catalysed by molybdopterin synthase catalytic subunit: MANAM107_04400.
(4) Molybdopterin => Adenylated molybdopterin. Reaction R09726. No gene is listed for this step.
(5) Adenylated molybdopterin => Molybdoenzyme molybdenum cofactor. Adenylated molybdopterin + Molybdate <=> Molybdoenzyme molybdenum cofactor + AMP + H2O (R09735, EC 2.10.1.1). Catalysed by molybdopterin molybdotransferase: MANAM107_04410, MANAM107_08190.

[Pyrimidine ribonucleotide biosynthesis, UMP => UDP/UTP,CDP/CTP (module M00052, partly present)]
(1) UMP <=> UDP. ATP + UMP <=> ADP + UDP (R00158, EC 2.7.4.22). Catalysed by uridylate kinase: pyrH (MANAM107_01830).
(2) UDP <=> UTP. ATP + UDP <=> ADP + UTP (R00156, EC 2.7.4.6). Catalysed by nucleoside-diphosphate kinase: ndk.
(3) UTP => CTP. Reaction R00571 or R00573. No gene is listed for this step.
(4) CTP <=> CDP. ATP + CDP <=> ADP + CTP (R00570, EC 2.7.4.6). Catalysed by nucleoside-diphosphate kinase: ndk.

[Further reactions]
- Malonyl-[acp] methyl ester => 3-Ketoglutaryl-[acp] methyl ester. Malonyl-[acp] methyl ester + Malonyl-[acyl-carrier protein] <=> 3-Ketoglutaryl-[acp] methyl ester + CO2 + Acyl-carrier protein (R10115, EC 2.3.1.179). Catalysed by 3-oxoacyl-[acyl-carrier-protein] synthase II: MANAM107_25940.
- 3-Ketoglutaryl-[acp] methyl ester => 3-Hydroxyglutaryl-[acp] methyl ester. 3-Ketoglutaryl-[acp] methyl ester + NADPH + H+ <=> 3-Hydroxyglutaryl-[acp] methyl ester + NADP+ (R10116, EC 1.1.1.100). Catalysed by 3-oxoacyl-[acyl-carrier protein] reductase: fabG (MANAM107_09110), MANAM107_21850.
- Glutaryl-[acp] methyl ester => 3-Ketopimeloyl-[acp] methyl ester. Glutaryl-[acp] methyl ester + Malonyl-[acyl-carrier protein] <=> 3-Ketopimeloyl-[acp] methyl ester + CO2 + Acyl-carrier protein (R10119, EC 2.3.1.179). Catalysed by 3-oxoacyl-[acyl-carrier-protein] synthase II: MANAM107_25940.
- 3-Ketopimeloyl-[acp] methyl ester => 3-Hydroxypimeloyl-[acp] methyl ester. 3-Ketopimeloyl-[acp] methyl ester + NADPH + H+ <=> 3-Hydroxypimeloyl-[acp] methyl ester + NADP+ (R10120, EC 1.1.1.100). Catalysed by 3-oxoacyl-[acyl-carrier protein] reductase: fabG, MANAM107_21850.
- Riboflavin => FMN. ATP + Riboflavin <=> ADP + FMN (R00549, EC 2.7.1.26). Catalysed by riboflavin kinase / FMN adenylyltransferase: MANAM107_01390.
- FMN => FAD. ATP + FMN <=> Diphosphate + FAD (R00161, EC 2.7.7.2). Catalysed by riboflavin kinase / FMN adenylyltransferase: MANAM107_01390.
- 4-Amino-2-methyl-5-(phosphooxymethyl)pyrimidine => 4-Amino-5-hydroxymethyl-2-methylpyrimidine diphosphate. ATP + 4-Amino-2-methyl-5-(phosphooxymethyl)pyrimidine <=> ADP + 4-Amino-5-hydroxymethyl-2-methylpyrimidine diphosphate (R04509, EC 2.7.4.7). Catalysed by hydroxymethylpyrimidine kinase / phosphomethylpyrimidine kinase / thiamine-phosphate diphosphorylase: MANAM107_02180.
- 4-Amino-5-hydroxymethyl-2-methylpyrimidine diphosphate + 2-(2-Carboxy-4-methylthiazol-5-yl)ethyl phosphate => Thiamin monophosphate. 4-Amino-5-hydroxymethyl-2-methylpyrimidine diphosphate + 2-(2-Carboxy-4-methylthiazol-5-yl)ethyl phosphate <=> Thiamin monophosphate + Diphosphate + CO2 (R10712, EC 2.5.1.3). Catalysed by hydroxymethylpyrimidine kinase / phosphomethylpyrimidine kinase / thiamine-phosphate diphosphorylase: MANAM107_02180.
- Thiamin monophosphate => Thiamin diphosphate. ATP + Thiamin monophosphate <=> ADP + Thiamin diphosphate (R00617, EC 2.7.4.16). Catalysed by thiamine-monophosphate kinase: thiL (MANAM107_20530).
- 2-Methoxy-6-all-trans-polyprenyl-1,4-benzoquinol => 5-Methoxy-2-methyl-3-(all-trans-polyprenyl)benzene-1,4-diol. S-Adenosyl-L-methionine + 2-Methoxy-6-all-trans-polyprenyl-1,4-benzoquinol <=> S-Adenosyl-L-homocysteine + 5-Methoxy-2-methyl-3-(all-trans-polyprenyl)benzene-1,4-diol (R09737, EC 2.1.1.201). Catalysed by demethylmenaquinone methyltransferase / 2-methoxy-6-polyprenyl-1,4-benzoquinol methylase: menG.
- Nicotinate D-ribonucleotide => Deamino-NAD+. ATP + Nicotinate D-ribonucleotide <=> Diphosphate + Deamino-NAD+ (R03005, EC 2.7.7.18). Catalysed by nicotinate-nucleotide adenylyltransferase: nadD (MANAM107_20940).
- Deamino-NAD+ => NAD+. ATP + Deamino-NAD+ + L-Glutamine + H2O <=> AMP + Diphosphate + NAD+ + L-Glutamate (R00257, EC 6.3.5.1). Catalysed by NAD+ synthase (glutamine-hydrolysing): nadE (MANAM107_08650).
- D-Fructose 6-phosphate => D-Mannose 6-phosphate. D-Mannose 6-phosphate <=> D-Fructose 6-phosphate (R00772, EC 5.3.1.8). Catalysed by mannose-6-phosphate isomerase: MANAM107_05030.
- 6-(Hydroxymethyl)-7,8-dihydropterin => Dihydropteroate. 6-(Hydroxymethyl)-7,8-dihydropterin + 4-Aminobenzoate <=> Dihydropteroate + H2O (R03066, EC 2.5.1.15). Catalysed by dihydropteroate synthase: folP (MANAM107_15660).
- 6-Hydroxymethyl-7,8-dihydropterin diphosphate => Dihydropteroate. 6-Hydroxymethyl-7,8-dihydropterin diphosphate + 4-Aminobenzoate <=> Diphosphate + Dihydropteroate (R03067, EC 2.5.1.15). Catalysed by dihydropteroate synthase: folP.
- Dihydropteroate => Dihydrofolate. ATP + Dihydropteroate + L-Glutamate <=> ADP + Orthophosphate + Dihydrofolate (R02237, EC 6.3.2.12, 6.3.2.17). Catalysed by dihydrofolate synthase / folylpolyglutamate synthase: MANAM107_02260.
- Dihydrofolate <=> Tetrahydrofolate. Tetrahydrofolate + NAD+ <=> Dihydrofolate + NADH + H+ (R00936, EC 1.5.1.3). Catalysed by dihydrofolate reductase: MANAM107_18890.
- Dihydrofolate <=> Tetrahydrofolate. Tetrahydrofolate + NADP+ <=> Dihydrofolate + NADPH + H+ (R00939, EC 1.5.1.3). Catalysed by dihydrofolate reductase: MANAM107_18890.
- D-Glucose 1-phosphate => UDP-glucose. UTP + D-Glucose 1-phosphate <=> Diphosphate + UDP-glucose (R00289, EC 2.7.7.9). Catalysed by UTP--glucose-1-phosphate uridylyltransferase: MANAM107_23110.
- UDP-glucose => UDP-glucuronate. UDP-glucose + H2O + 2 NAD+ <=> UDP-glucuronate + 2 NADH + 2 H+ (R00286, EC 1.1.1.22). Catalysed by UDPglucose 6-dehydrogenase: MANAM107_20830.
- 2-Oxo-3-hydroxy-4-phosphobutanoate <=> O-Phospho-4-hydroxy-L-threonine. O-Phospho-4-hydroxy-L-threonine + 2-Oxoglutarate <=> 2-Oxo-3-hydroxy-4-phosphobutanoate + L-Glutamate (R05085, EC 2.6.1.52). Catalysed by phosphoserine aminotransferase: serC (MANAM107_11520).
- D-Ribose 5-phosphate + D-Glyceraldehyde 3-phosphate + L-Glutamine => Pyridoxal phosphate. D-Ribose 5-phosphate + D-Glyceraldehyde 3-phosphate + L-Glutamine <=> Pyridoxal phosphate + L-Glutamate + 3 H2O + Orthophosphate (R10089, EC 4.3.3.6). Catalysed by pyridoxal 5'-phosphate synthase pdxS subunit: pdxS (MANAM107_23340); pyridoxal 5'-phosphate synthase pdxT subunit: pdxT (MANAM107_23360).
- Phylloquinone => Phylloquinol. Phylloquinone + NADH + H+ <=> Phylloquinol + NAD+ (R03816, EC 1.6.5.2). Catalysed by NAD(P)H dehydrogenase (quinone): MANAM107_07110, MANAM107_09940; NAD(P)H dehydrogenase (quinone): MANAM107_08090, MANAM107_23920.
- GTP => 7,8-Dihydroneopterin 3'-triphosphate. GTP + H2O <=> 7,8-Dihydroneopterin 3'-triphosphate + Formate (R00424, EC 3.5.4.16). Catalysed by GTP cyclohydrolase IA: folE (MANAM107_15610).
- 4-Methyl-5-(2-phosphooxyethyl)thiazole + 4-Amino-5-hydroxymethyl-2-methylpyrimidine diphosphate => Thiamin monophosphate. 4-Amino-5-hydroxymethyl-2-methylpyrimidine diphosphate + 4-Methyl-5-(2-phosphooxyethyl)thiazole <=> Diphosphate + Thiamin monophosphate (R03223, EC 2.5.1.3). Catalysed by hydroxymethylpyrimidine kinase / phosphomethylpyrimidine kinase / thiamine-phosphate diphosphorylase: MANAM107_02180.
- Menaquinone => Menaquinol. Menaquinone + H+ + NADH <=> Menaquinol + NAD+ (R02964, EC 1.6.5.2). Catalysed by NAD(P)H dehydrogenase (quinone): MANAM107_07110, MANAM107_09940; NAD(P)H dehydrogenase (quinone): MANAM107_08090, MANAM107_23920.
- NAD+ => NADP+. ATP + NAD+ <=> ADP + NADP+ (R00104, EC 2.7.1.23). Catalysed by NAD+ kinase: ppnK (MANAM107_00310).
- Dihydrofolate <=> Folate. Dihydrofolate + NAD+ <=> Folate + NADH + H+ (R02235, EC 1.5.1.3). Catalysed by dihydrofolate reductase: MANAM107_18890.
- Folate => Tetrahydrofolate. Tetrahydrofolate + 2 NAD+ <=> Folate + 2 NADH + 2 H+ (R00937, EC 1.5.1.3). Catalysed by dihydrofolate reductase: MANAM107_18890.
- Tetrahydrofolate <=> THF-L-glutamate. ATP + Tetrahydrofolate + L-Glutamate <=> ADP + Orthophosphate + THF-L-glutamate (R00942, EC 6.3.2.17). Catalysed by dihydrofolate synthase / folylpolyglutamate synthase: MANAM107_02260.
- Folate => Tetrahydrofolate. Tetrahydrofolate + 2 NADP+ <=> Folate + 2 NADPH + 2 H+ (R00940, EC 1.5.1.3). Catalysed by dihydrofolate reductase: MANAM107_18890.
- Dihydrofolate <=> Folate. Dihydrofolate + NADP+ <=> Folate + NADPH + H+ (R02236, EC 1.5.1.3). Catalysed by dihydrofolate reductase: MANAM107_18890.
- 4-Amino-5-hydroxymethyl-2-methylpyrimidine => 4-Amino-2-methyl-5-(phosphooxymethyl)pyrimidine. ATP + 4-Amino-5-hydroxymethyl-2-methylpyrimidine <=> ADP + 4-Amino-2-methyl-5-(phosphooxymethyl)pyrimidine (R03471, EC 2.7.1.49). Catalysed by hydroxymethylpyrimidine kinase / phosphomethylpyrimidine kinase / thiamine-phosphate diphosphorylase: MANAM107_02180.
- Enzyme N6-(dihydrolipoyl)lysine <=> Enzyme N6-(lipoyl)lysine. Enzyme N6-(dihydrolipoyl)lysine + NAD+ <=> Enzyme N6-(lipoyl)lysine + NADH + H+ (R07618, EC 1.8.1.4). Catalysed by dihydrolipoyl dehydrogenase: pdhD (MANAM107_24650).
- Pyridoxal <=> Pyridoxal phosphate. ATP + Pyridoxal <=> ADP + Pyridoxal phosphate (R00174, EC 2.7.1.35). Catalysed by pyridoxine kinase: MANAM107_10160.
- L-Methionine => S-Adenosyl-L-methionine. Orthophosphate + Diphosphate + S-Adenosyl-L-methionine <=> ATP + L-Methionine + H2O (R00177, EC 2.5.1.6). Catalysed by S-adenosylmethionine synthetase: metK (MANAM107_24010).
- Nicotinamide => Nicotinate. Nicotinamide + H2O <=> Nicotinate + Ammonia (R01268, EC 3.5.1.19). Catalysed by nicotinamidase/pyrazinamidase: pncA (MANAM107_08010).
- Nicotinate => Nicotinate D-ribonucleotide. Nicotinate D-ribonucleotide + Diphosphate + ADP + Orthophosphate <=> Nicotinate + 5-Phospho-alpha-D-ribose 1-diphosphate + ATP + H2O + H+ (R01724, EC 6.3.4.21). Catalysed by nicotinate phosphoribosyltransferase: MANAM107_19740.
- Pyridoxine <=> Pyridoxine phosphate. ATP + Pyridoxine <=> ADP + Pyridoxine phosphate (R01909, EC 2.7.1.35). Catalysed by pyridoxine kinase: MANAM107_10160.
- L-Cysteine => [Enzyme]-S-sulfanylcysteine. [Enzyme]-cysteine + L-Cysteine <=> [Enzyme]-S-sulfanylcysteine + L-Alanine (R07460, EC 2.8.1.7). Catalysed by cysteine desulfurase: MANAM107_03140.
- 7,8-Dihydrobiopterin => Tetrahydrobiopterin. Tetrahydrobiopterin + NADP+ <=> 7,8-Dihydrobiopterin + NADPH + H+ (R11765, EC 1.5.1.3). Catalysed by dihydrofolate reductase: MANAM107_18890.
- THF-polyglutamate <=> THF-polyglutamate. ATP + THF-polyglutamate(n) + L-Glutamate <=> ADP + Orthophosphate + THF-polyglutamate(n+1) (R04241, EC 6.3.2.17). Catalysed by dihydrofolate synthase / folylpolyglutamate synthase: MANAM107_02260.

[Modules complete in this genome]
- Adenine ribonucleotide biosynthesis, IMP => ADP,ATP (M00049)
- C1-unit interconversion, prokaryotes (M00140)
- Coenzyme A biosynthesis, pantothenate => CoA (M00120)
- Lipoic acid biosynthesis, plants and bacteria, octanoyl-ACP => dihydrolipoyl-E2/H (M00881)
- Pyridoxal phosphate biosynthesis, R5P + glyceraldehyde-3P + glutamine => pyridoxal-P (M00916)
